One subsystem of AGORA 1.03 Streptococcus mitis NCTC 12261, a genome-scale metabolic model of Streptococcus mitis NCTC 12261: 25 reactions and 16 genes.

- 2 ATP + L-glutamine + H2O + Bicarbonate -> 2 ADP + Carbamoyl phosphate + L-glutamate(1-) + 2 H+ + phosphate in the cytosol. Carbamoyl-Phosphate Synthase (Glutamine-Hydrolysing) (EC 6.3.5.5), encoded by 246201.1.peg.640 or 246201.1.peg.641.
- L-aspartate(1-) + Carbamoyl phosphate -> N-Carbamoyl-L-aspartate + H+ + phosphate in the cytosol. aspartate carbamoyltransferase (EC 2.1.3.2), encoded by 246201.1.peg.642.
- (S)-dihydroorotate + H2O <-> N-Carbamoyl-L-aspartate + H+ in the cytosol. Dihydroorotase (EC 3.5.2.3), encoded by 246201.1.peg.1370.
- ATP + L-glutamine + H2O + UTP -> ADP + CTP + L-glutamate(1-) + 2 H+ + phosphate in the cytosol. CTP Synthase (Glutamine) (EC 6.3.4.2), no gene assigned.
- (S)-dihydroorotate + Ubiquinone-8 -> Orotate + Ubiquinol-8 in the cytosol. dihydoorotic acid dehydrogenase (quinone8), encoded by 246201.1.peg.1330 or 246201.1.peg.1331.
- Orotate + 5-Phospho-alpha-D-ribose 1-diphosphate -> Orotidine 5-phosphate + Diphosphate in the cytosol. Orotidine-5-phosphate pyrophosphate phosphoribosyltransferase, encoded by 246201.1.peg.382.
- H+ + Orotidine 5-phosphate -> CO2 + UMP in the cytosol. Orotidine-5-Phosphate Decarboxylase (EC 4.1.1.23), encoded by 246201.1.peg.381.
- (S)-dihydroorotate + Menaquinone 8 -> Menaquinol 8 + Orotate in the cytosol. dihydroorotic acid (menaquinone-8), encoded by 246201.1.peg.1330 or 246201.1.peg.1331.
- (S)-dihydroorotate + Fumarate -> Orotate + Succinate in the cytosol. Fumarate dependent DHORD (EC 1.3.98.1), encoded by 246201.1.peg.1780.
- GTP + Thymidine -> dTMP + GDP + H+ in the cytosol. thymidine kinase GTPThymidine, no gene assigned.
- ATP + Uridine -> ADP + H+ + UMP in the cytosol. Uridine Kinase (ATP:Uridine) (EC 2.7.1.213, 2.7.1.48), encoded by g.510.peg.101.
- Cytidine + dCTP -> CMP + dCDP + H+ in the cytosol. cytidine kinase (dCTP:Cytidine), encoded by g.510.peg.101.
- Cytidine + dUTP -> CMP + dUDP + H+ in the cytosol. cytidine kinase (dUTP:Cytidine), encoded by g.510.peg.101.
- Cytidine + dATP -> CMP + dADP + H+ in the cytosol. cytidine kinase (dATP:Cytidine), encoded by g.510.peg.101.
- Cytidine + dGTP -> CMP + dGDP + H+ in the cytosol. cytidine kinase (dGTP:Cytidine), encoded by g.510.peg.101.
- Cytidine + dTTP -> CMP + dTDP + H+ in the cytosol. cytidine kinase (dTTP:Cytidine), encoded by g.510.peg.101.
- GTP + Uridine -> GDP + H+ + UMP in the cytosol. uridine kinase (GTP:Uridine) (EC 2.7.1.48), encoded by g.510.peg.101.
- ITP(3-) + Uridine -> H+ + IDP(3-) + UMP in the cytosol. Urik3 (EC 2.7.1.48), encoded by g.510.peg.101.
- Uridine + UTP -> H+ + UDP + UMP in the cytosol. uridine kinase (UTP:Uridine), encoded by g.510.peg.101.
- dCTP + Uridine -> dCDP + H+ + UMP in the cytosol. uridine kinase (dCTP:Uridine), encoded by g.510.peg.101.
- dUTP + Uridine -> dUDP + H+ + UMP in the cytosol. uridine kinase (dUTP:Uridine), encoded by g.510.peg.101.
- dATP + Uridine -> dADP + H+ + UMP in the cytosol. uridine kinase (dATP:Uridine), encoded by g.510.peg.101.
- dGTP + Uridine -> dGDP + H+ + UMP in the cytosol. uridine kinase (dGTP:Uridine), encoded by g.510.peg.101.
- dTTP + Uridine -> dTDP + H+ + UMP in the cytosol. uridine kinase (dTTP:Uridine), encoded by g.510.peg.101.
- alpha-D-Ribose 5-phosphate + uracil <-> H2O + Pseudouridine 5-phosphate in the cytosol. yUMP synthetase, encoded by (g.510.peg.2011 and g.510.peg.214) or (g.510.peg.370 and unknown genes and (g.510.peg.218 or g.510.peg.1790) and unknown gene and g.510.peg.1726).

Genes: 246201.1.peg.642, 246201.1.peg.640, 246201.1.peg.641, 246201.1.peg.1330, 246201.1.peg.1331, 246201.1.peg.1780, 246201.1.peg.1370, 246201.1.peg.381, 246201.1.peg.382, g.510.peg.101, g.510.peg.2011, g.510.peg.214, g.510.peg.370, g.510.peg.218, g.510.peg.1790, g.510.peg.1726

Subsystem: Pyrimidine synthesis